AGORA 1.03 Ruminococcus albus 7 = DSM 20455: Pyrimidine synthesis
Organism: Ruminococcus albus 7 = DSM 20455
14 reactions and 18 genes.

- 2 ATP + L-glutamine + H2O + Bicarbonate → 2 ADP + Carbamoyl phosphate + L-glutamate(1-) + 2 H+ + phosphate in the cytosol. Carbamoyl-Phosphate Synthase (Glutamine-Hydrolysing) (EC 6.3.5.5), encoded by 697329.5.peg.1749 or 697329.5.peg.247 or 697329.5.peg.248.
- L-aspartate(1-) + Carbamoyl phosphate → N-Carbamoyl-L-aspartate + H+ + phosphate in the cytosol. aspartate carbamoyltransferase (EC 2.1.3.2), encoded by 697329.5.peg.385.
- (S)-dihydroorotate + H2O ⇌ N-Carbamoyl-L-aspartate + H+ in the cytosol. Dihydroorotase (EC 3.5.2.3), encoded by 697329.5.peg.3311.
- ATP + L-glutamine + H2O + UTP → ADP + CTP + L-glutamate(1-) + 2 H+ + phosphate in the cytosol. CTP Synthase (Glutamine) (EC 6.3.4.2), encoded by 697329.5.peg.1805.
- (S)-dihydroorotate + Ubiquinone-8 → Orotate + Ubiquinol-8 in the cytosol. dihydoorotic acid dehydrogenase (quinone8), encoded by 697329.5.peg.2558 or 697329.5.peg.3319 or 697329.5.peg.3320.
- Orotate + 5-Phospho-alpha-D-ribose 1-diphosphate → Orotidine 5-phosphate + Diphosphate in the cytosol. Orotidine-5-phosphate pyrophosphate phosphoribosyltransferase, encoded by 697329.5.peg.2389.
- H+ + Orotidine 5-phosphate → CO2 + UMP in the cytosol. Orotidine-5-Phosphate Decarboxylase (EC 4.1.1.23), encoded by 697329.5.peg.3315.
- (S)-dihydroorotate + Menaquinone 8 → Menaquinol 8 + Orotate in the cytosol. dihydroorotic acid (menaquinone-8), encoded by 697329.5.peg.2558 or 697329.5.peg.3319 or 697329.5.peg.3320.
- (S)-dihydroorotate + Fumarate → Orotate + Succinate in the cytosol. Fumarate dependent DHORD (EC 1.3.98.1), no gene assigned.
- ATP + Uridine → ADP + H+ + UMP in the cytosol. Uridine Kinase (ATP:Uridine) (EC 2.7.1.213, 2.7.1.48), encoded by g.242552.CDS.1235.
- GTP + Uridine → GDP + H+ + UMP in the cytosol. uridine kinase (GTP:Uridine) (EC 2.7.1.48), encoded by g.242552.CDS.1235.
- ITP(3-) + Uridine → H+ + IDP(3-) + UMP in the cytosol. Urik3 (EC 2.7.1.48), encoded by g.242552.CDS.1235.
- dTTP + Uridine → dTDP + H+ + UMP in the cytosol. uridine kinase (dTTP:Uridine), no gene assigned.
- alpha-D-Ribose 5-phosphate + uracil ⇌ H2O + Pseudouridine 5-phosphate in the cytosol. yUMP synthetase, encoded by (g.242552.CDS.344 and g.242552.CDS.1923) or (unknown gene and g.242552.CDS.2543 and g.242552.CDS.2491 and unknown gene and g.242552.CDS.1391 and g.242552.CDS.1662).